Methylglyoxal Metabolism in an organism or community that the file does not name
Subsystem of model (cdalldorf/coralme), a genome-scale metabolic model of an organism or community that the file does not name. It holds 3 reactions and 7 genes.
The model file names no subsystems; reactions are grouped by the subsystem or pathway that their identifiers have in BiGG, VMH, KEGG or MetaCyc, so a group may be only a fragment of its pathway.

1. Aldose reductase (methylglyoxal) (ALR2), EC 1.1.1.-, 1.1.1.346
   H+ + Methylglyoxal + NADPH => Acetol + NADP+  (cytosol)
   Genes: G_PA14_09980 [I9X29_04015] or G_PA14_42050 [I9X29_17435] or G_PA14_53850 [I9X29_23045]

2. Hydroxyacylglutathione hydrolase (GLYOX), EC 3.1.2.6
   H2O + (R)-S-Lactoylglutathione => Reduced glutathione + H+ + D-Lactate  (cytosol)
   Genes: G_PA14_41080 [I9X29_16655]

3. Lactoylglutathione lyase (LGTHL), EC 4.4.1.5
   Reduced glutathione + Methylglyoxal => (R)-S-Lactoylglutathione  (cytosol)
   Genes: G_PA14_18750 [I9X29_07605] or G_PA14_55130 [I9X29_23860] or G_PA14_67500 [I9X29_28460]